Thiamine metabolism in an organism or community that the file does not name
Subsystem of HOT1A3_carveme_annotations_gapfill_model_SEED_model (wosnat/HOT1A3-model), a genome-scale metabolic model of an organism or community that the file does not name. It holds 6 reactions and 6 genes.
The model file names no subsystems; reactions are grouped by the subsystem or pathway that their identifiers have in BiGG, VMH, KEGG or MetaCyc, so a group may be only a fragment of its pathway.

- 4-Methyl-5--2-phosphoethyl-thiazole + 4-Amino-2-methyl-5-diphosphomethylpyrimidine => PPi + Thiamine phosphate in the cytosol_0. 2 methyl 4 amino 5 hydroxymethylpyrimidine diphosphate 4 methyl 5 2 phosphoethyl thiazole 2 methyl 4 aminopyridine 5 methenyltransferase (EC 2.5.1.3), encoded by ACZ81_RS00495.
- ATP + H+ + Thiamine phosphate => ADP + TPP in the cytosol_0. ATP:thiamin-phosphate phosphotransferase (EC 2.7.4.16), encoded by ACZ81_RS13015.
- H2O + TPP => Phosphate + 2 H+ + Thiamine phosphate in the cytosol_0. Thiamin diphosphate phosphohydrolase (EC 3.6.1.15), encoded by ACZ81_RS03230.
- ATP + Toxopyrimidine => ADP + H+ + 4-Amino-5-phosphomethyl-2-methylpyrimidine in the cytosol_0. ATP:4-amino-5-hydroxymethyl-2-methylpyrimidine 5-phosphotransferase (EC 2.7.1.49), encoded by ACZ81_RS09660.
- Pyruvate + H+ + Glyceraldehyde3-phosphate => CO2 + 1-deoxy-D-xylulose5-phosphate in the cytosol_0. 1-Deoxy-D-xylulose-5-phosphate pyruvate-lyase (carboxylating) (EC 2.2.1.7), encoded by ACZ81_RS13000.
- ATP + Thiamin => ADP + H+ + Thiamine phosphate in the cytosol_0. ATP:thiamine phosphotransferase (EC 2.7.1.89), encoded by ACZ81_RS05615.